Propanoate metabolism in Streptococcus agalactiae LMG 15094
Subsystem of AGORA2 Streptococcus agalactiae LMG 15094, a genome-scale metabolic model of Streptococcus agalactiae LMG 15094, version 2.01. It holds 10 reactions and 18 genes.

reaction | equation | compartment | EC | gene rule | PMID
2HBO: 2-Hydroxybutyrate:NAD+ Oxidoreductase | 2-Hydroxybutyrate + NAD+ <-> 2-Oxobutanoate + H+ + NADH | cytosol | 1.1.1.27 | SAG0090_RS115650 or WP_000197055.1 or SAG0090_RS115960 or QOR44_RS04470 | -
OBTFL: 2-Oxobutanoate formate lyase | 2-Oxobutanoate + CoA -> Formate + Propanoyl-CoA | cytosol | 2.3.1.54 | SAG0090_RS111455 or SAG0090_RS116465 | -
PPCOACAT: Propanoyl-CoA:acetyl-CoA C-acyltransferase | choloyl-CoA(4-) + Propanoyl-CoA <-> 3alpha,7alpha,12alpha-trihydroxy-24-oxo-5beta-cholestan-26-oyl-CoA(4-) + CoA | cytosol | - | WP_000136504.1 | -
PTA2: Phosphate acetyltransferase | phosphate + Propanoyl-CoA -> CoA + Propanoyl phosphate | cytosol | 2.3.1.8 | WP_032456148.1 or SAG0090_RS114970 | -
PPAKr: Propionate kinase | ADP + Propanoyl phosphate <-> ATP + Propionate | cytosol | 2.7.2.1 | SAG0090_RS117580 or WP_000047534.1 | -
PYRCT: S 2 Methyl 3 oxopropanoyl CoA pyruvate carboxyltransferase | (S)-methylmalonyl-CoA(5-) + Pyruvate <-> Oxaloacetate + Propanoyl-CoA | cytosol | - | SAG0090_RS115185 or WP_001016469.1 | -
MALCOAPYRCT: Malonyl CoA pyruvate carboxytransferase | Malonyl-CoA + Pyruvate <-> Acetyl-CoA + Oxaloacetate | cytosol | - | WP_001016469.1 or SAG0090_RS115185 | -
AACOAT: Acetoacetyl Coenzyme A:Acetate Coa-Transferase | Acetoacetate + ATP + CoA -> Acetoacetyl-CoA + AMP + Diphosphate | cytosol | 6.2.1.16 | unknown gene and (SAG0090_RS112750 or WP_000894041.1) | -
BFAPT: ATP:branched-chain-fatty-acid 1-phosphotransferase | ATP + H+ + Isobutyrate, 2-Methylpropanoate <-> 2-Methylpropanoyl phosphate + ADP | cytosol | - | WP_000869689.1 | -
MMSAD5: 3-Oxopropanoate:NADP+ oxidoreductase (decarboxylating, CoA-acetylating) | CoA + 3-oxopropanoate + NADP+ <-> H+ + Malonyl-CoA + NADPH | cytosol | - | WP_000542446.1 or SAG0090_RS115150 | -

Genes: SAG0090_RS115650, WP_000197055.1, SAG0090_RS115960, QOR44_RS04470, SAG0090_RS112750, WP_000894041.1, WP_000869689.1, WP_001016469.1, SAG0090_RS115185, WP_000542446.1, SAG0090_RS115150, SAG0090_RS111455, SAG0090_RS116465, SAG0090_RS117580, WP_000047534.1, WP_000136504.1, WP_032456148.1, SAG0090_RS114970